One subsystem of SRR9206197.asm1 (Gibbons-Lab/2021_microbiome_course_data), a genome-scale metabolic model of an organism or community that the file does not name: 6 reactions and 1 gene.
The model file names no subsystems; reactions are grouped by the subsystem or pathway that their identifiers have in BiGG, VMH, KEGG or MetaCyc, so a group may be only a fragment of its pathway.

1. Betaine-aldehyde dehydrogenase, EC 1.2.1.8
   Betaine aldehyde + H2O + NADP+ → Glycine betaine + 2 H+ + NADPH  (cytosol)
   Rhea 30067, 30068; KEGG R02566; MetaNetX MNXR96238

2. CHOLINE-SULFATASE-RXN, EC 3.1.6.6
   Choline sulfate + H2O → Choline + H+ + Sulfate  (cytosol)
   Genes: k141_29_91
   Rhea 20820, 20821; KEGG R01028; MetaNetX MNXR96704

3. Carnitine 3 dehydrogenase
   L-Carnitine + NAD+ → 3 dehydrocarnitine + H+ + NADH  (cytosol)

4. 3 oxoacid CoA transferase  Succinyl CoA dehydrocarnitine
   3 dehydrocarnitine + Succinyl-CoA → 3 dehydrocarnitine coenzyme A + Succinate  (cytosol)

5. Glycine betaine CoA C acetyltransferase
   CoA + 3 dehydrocarnitine coenzyme A ⇌ Acetyl-CoA + Glycine betaine coenzyme A  (cytosol)

6. Glycine betaine CoA thioesterase
   Glycine betaine coenzyme A + H2O → CoA + Glycine betaine + H+  (cytosol)

Subsystem: Alternate Carbon and Nitrogen source, Amines and Polyamines Metabolism